Pseudomonas_E_sp__S3_bc03__testmultiplegenomes_RAST_fbamodel_SEED_model (TheMEMOLab/SalmonMicrobialGenomeAtlas_SMGA): Valine, leucine and isoleucine biosynthesis
Organism: an organism or community that the file does not name
12 reactions and 13 genes.
The model file names no subsystems; reactions are grouped by the subsystem or pathway that their identifiers have in BiGG, VMH, KEGG or MetaCyc, so a group may be only a fragment of its pathway.

reaction | equation | compartment | EC | gene rule | PMID
rxn03435_c0: 2 3 Dihydroxy 3 methylpentanoate NADP plus oxidoreductase isomerizing | NADP + 2,3-Dihydroxy-3-methylvalerate <=> NADPH + H+ + (R)-3-Hydroxy-3-methyl-2-oxopentanoate | cytosol_0 | 1.1.1.86 | Pseudomonas_E_sp._S3_bc03__testmultiplegenomes.RAST.CDS.3753 | -
rxn00904_c0: L-Valine:pyruvate aminotransferase | Pyruvate + L-Valine <=> L-Alanine + 3-Methyl-2-oxobutanoate | cytosol_0 | 2.6.1.66 | Pseudomonas_E_sp._S3_bc03__testmultiplegenomes.RAST.CDS.3734 | -
rxn00902_c0: acetyl CoA 3 methyl 2 oxobutanoate C acetyltransferase thioester hydrolysing carboxymethyl forming | H2O + Acetyl-CoA + 3-Methyl-2-oxobutanoate => CoA + H+ + 2-Isopropylmalate | cytosol_0 | 2.3.3.13, 4.1.3.12 | Pseudomonas_E_sp._S3_bc03__testmultiplegenomes.RAST.CDS.4004 | -
rxn02789_c0: 2-Isopropylmalate hydro-lyase | 2-Isopropylmalate <=> H2O + 2-Isopropylmaleate | cytosol_0 | 4.2.1.33 | (Pseudomonas_E_sp._S3_bc03__testmultiplegenomes.RAST.CDS.715 or Pseudomonas_E_sp._S3_bc03__testmultiplegenomes.RAST.CDS.1003) or ((Pseudomonas_E_sp._S3_bc03__testmultiplegenomes.RAST.CDS.716 or Pseudomonas_E_sp._S3_bc03__testmultiplegenomes.RAST.CDS.1004) and (Pseudomonas_E_sp._S3_bc03__testmultiplegenomes.RAST.CDS.1003 or Pseudomonas_E_sp._S3_bc03__testmultiplegenomes.RAST.CDS.715)) or (Pseudomonas_E_sp._S3_bc03__testmultiplegenomes.RAST.CDS.716 or Pseudomonas_E_sp._S3_bc03__testmultiplegenomes.RAST.CDS.1004) | -
rxn02811_c0: 3-Isopropylmalate hydro-lyase | 3-Isopropylmalate <=> H2O + 2-Isopropylmaleate | cytosol_0 | 4.2.1.33 | (Pseudomonas_E_sp._S3_bc03__testmultiplegenomes.RAST.CDS.1003 or Pseudomonas_E_sp._S3_bc03__testmultiplegenomes.RAST.CDS.715) or ((Pseudomonas_E_sp._S3_bc03__testmultiplegenomes.RAST.CDS.715 or Pseudomonas_E_sp._S3_bc03__testmultiplegenomes.RAST.CDS.1003) and (Pseudomonas_E_sp._S3_bc03__testmultiplegenomes.RAST.CDS.716 or Pseudomonas_E_sp._S3_bc03__testmultiplegenomes.RAST.CDS.1004)) or (Pseudomonas_E_sp._S3_bc03__testmultiplegenomes.RAST.CDS.716 or Pseudomonas_E_sp._S3_bc03__testmultiplegenomes.RAST.CDS.1004) | -
rxn03062_c0: 3-Isopropylmalate:NAD+ oxidoreductase | NAD + 3-Isopropylmalate <=> NADH + H+ + 2-isopropyl-3-oxosuccinate | cytosol_0 | 1.1.1.85 | Pseudomonas_E_sp._S3_bc03__testmultiplegenomes.RAST.CDS.713 | -
rxn01208_c0: 2-Oxo-4-methyl-3-carboxypentanoate decarboxylation | H+ + 2-isopropyl-3-oxosuccinate => CO2 + 4MOP | cytosol_0 | - | unknown gene | -
rxn01573_c0: L-Isoleucine:NAD+ oxidoreductase(deaminating) | H2O + NAD + L-Isoleucine <=> NADH + NH3 + H+ + 3MOP | cytosol_0 | 1.4.1.9 | Pseudomonas_E_sp._S3_bc03__testmultiplegenomes.RAST.CDS.1757 | -
rxn03437_c0: 2 3 Dihydroxy 3 methylpentanoate hydro lyase | 2,3-Dihydroxy-3-methylvalerate => H2O + 3MOP | cytosol_0 | 4.2.1.9 | Pseudomonas_E_sp._S3_bc03__testmultiplegenomes.RAST.CDS.3154 | -
rxn00735_c0: 2R 3S 3 methylmalate NAD plus oxidoreductase | NADH + CO2 + 2-Oxobutyrate <=> NAD + D-erythro-3-Methylmalate | cytosol_0 | 1.1.1.85 | Pseudomonas_E_sp._S3_bc03__testmultiplegenomes.RAST.CDS.713 | -
rxn03068_c0: 2 3 Dihydroxy 3 methylbutanoate NADP plus oxidoreductase isomerizing | NADP + 2,3-Dihydroxy-isovalerate <=> NADPH + H+ + 2-Oxo-3-hydroxyisovalerate | cytosol_0 | 1.1.1.86 | Pseudomonas_E_sp._S3_bc03__testmultiplegenomes.RAST.CDS.3753 | -
rxn08043_c0: pyruvate 2 oxobutanoate acetaldehydetransferase decarboxylating | Pyruvate + H+ + 2-Oxobutyrate => CO2 + 2-Aceto-2-hydroxybutanoate | cytosol_0 | 2.2.1.6 | (Pseudomonas_E_sp._S3_bc03__testmultiplegenomes.RAST.CDS.3751 or Pseudomonas_E_sp._S3_bc03__testmultiplegenomes.RAST.CDS.3750) or Pseudomonas_E_sp._S3_bc03__testmultiplegenomes.RAST.CDS.3752 | -

Genes: Pseudomonas_E_sp._S3_bc03__testmultiplegenomes.RAST.CDS.4004, Pseudomonas_E_sp._S3_bc03__testmultiplegenomes.RAST.CDS.3753, Pseudomonas_E_sp._S3_bc03__testmultiplegenomes.RAST.CDS.3734, Pseudomonas_E_sp._S3_bc03__testmultiplegenomes.RAST.CDS.1003, Pseudomonas_E_sp._S3_bc03__testmultiplegenomes.RAST.CDS.715, Pseudomonas_E_sp._S3_bc03__testmultiplegenomes.RAST.CDS.716, Pseudomonas_E_sp._S3_bc03__testmultiplegenomes.RAST.CDS.1004, Pseudomonas_E_sp._S3_bc03__testmultiplegenomes.RAST.CDS.713, Pseudomonas_E_sp._S3_bc03__testmultiplegenomes.RAST.CDS.1757, Pseudomonas_E_sp._S3_bc03__testmultiplegenomes.RAST.CDS.3154, Pseudomonas_E_sp._S3_bc03__testmultiplegenomes.RAST.CDS.3751, Pseudomonas_E_sp._S3_bc03__testmultiplegenomes.RAST.CDS.3750, Pseudomonas_E_sp._S3_bc03__testmultiplegenomes.RAST.CDS.3752